One subsystem of AGORA2 Escherichia coli 2785200, a genome-scale metabolic model of Escherichia coli 2785200, version 2.01: 9 reactions and 10 genes.

- (S)-3-hydroxybutanoyl-CoA(4-) <=> (R)-3-hydroxybutanoyl-CoA(4-) in the cytosol. (S)-3-Hydroxybutanoyl-coa[c] 3-epimerase (EC 5.1.2.3), encoded by (EC2785200_RS14705 or EC2785200_RS22685) or (EC2785200_RS22685 or EC2785200_RS14705).
- Acetoacetyl-CoA + Acetate <=> Acetoacetate + Acetyl-CoA in the cytosol. Acetyl-CoA:acetoacetyl-CoA transferase, reversible (EC 2.8.3.8), encoded by (EC2785200_RS14100 or EC2785200_RS11255) and (EC2785200_RS11255 or EC2785200_RS14095).
- (R)-3-hydroxybutyrate + NAD+ <=> Acetoacetate + H+ + NADH in the cytosol. (R)-3-Hydroxybutanoate:NAD+ oxidoreductase (EC 1.1.1.30), encoded by EC2785200_RS16540.
- Acetate + Butanoyl-CoA <=> Acetyl-CoA + Butyrate in the cytosol. Acetyl-CoA:butyrate-CoA transferase, reversible (EC 2.8.3.8), encoded by (EC2785200_RS14095 or EC2785200_RS11255) and (EC2785200_RS11255 or EC2785200_RS14100).
- FAD + glutaryl-CoA(5-) + H+ => crotonoyl-CoA(4-) + CO2 + FADH2 in the cytosol. glutaryl-CoA dehydrogenase (EC 1.3.8.6), no gene assigned.
- crotonoyl-CoA(4-) + H+ + NADH <=> Butanoyl-CoA + NAD+ in the cytosol. acyl-CoA dehydrogenase (butanoyl-CoA) (EC 1.3.8.1), encoded by EC2785200_RS03105.
- D-Malate + NAD+ => CO2 + NADH + Pyruvate in the cytosol. malate decarboxylating oxidoreductase (decarboxylating) (EC 1.1.1.83), encoded by EC2785200_RS11980 and EC2785200_RS11980.
- H2O + NAD+ + Succinic semialdehyde <=> 2 H+ + NADH + Succinate in the cytosol. succinate-semialdehyde dehydrogenase (NAD), reversible (EC 1.2.1.16, 1.2.1.24), encoded by EC2785200_RS20930.
- H2O + NADP+ + Succinic semialdehyde <=> 2 H+ + NADPH + Succinate in the cytosol. succinate-semialdehyde dehydrogenase (NADP), reversible (EC 1.2.1.16), encoded by EC2785200_RS16155.

Subsystem: Butanoate metabolism